Transport in an organism or community that the file does not name (part 3 of 3)
Subsystem of community_bif_fab (SophiaSantos/DesignOptimizationMicrobialCommunities), a genome-scale metabolic model of an organism or community that the file does not name. It holds 327 reactions.
The model file names no subsystems; reactions are grouped by the subsystem or pathway that their identifiers have in BiGG, VMH, KEGG or MetaCyc, so a group may be only a fragment of its pathway.

247. ARBt2rpp (iBif452) (ARBt2rpp_iBif452)
   L-Arabinose_C5H10O5 (iBif452) [extra Cellular (iBif452)] + H+_ (iBif452) [extra Cellular (iBif452)] <-> H+_ (iBif452) [cytosol (iBif452)] + L-Arabinose_C5H10O5 (iBif452) [cytosol (iBif452)]

248. LCTStpp (iBif452) (LCTStpp_iBif452)
   Lactose_C12H22O11 (iBif452) [extra Cellular (iBif452)] + H+_ (iBif452) [extra Cellular (iBif452)] <-> Lactose_C12H22O11 (iBif452) [cytosol (iBif452)] + H+_ (iBif452) [cytosol (iBif452)]

249. ILEt2pp (iBif452) (ILEt2pp_iBif452)
   H+_ (iBif452) [cytosol (iBif452)] + L-Isoleucine_C6H13NO2 (iBif452) [extra Cellular (iBif452)] -> H+_ (iBif452) [extra Cellular (iBif452)] + L-Isoleucine_C6H13NO2 (iBif452) [cytosol (iBif452)]

250. FACOAL160t2pp (iBif452) (FACOAL160t2pp_iBif452)
   Hexadecanoate (n-C16:0)_C16H32O2 (iBif452) [extra Cellular (iBif452)] + Coenzyme A_C21H36N7O16P3S (iBif452) [cytosol (iBif452)] + H+_ (iBif452) [extra Cellular (iBif452)] + ATP_C10H16N5O13P3 (iBif452) [cytosol (iBif452)] -> AMP_C10H14N5O7P (iBif452) [cytosol (iBif452)] + H+_ (iBif452) [cytosol (iBif452)] + Palmitoyl-CoA (n-C16:0CoA)_C37H66N7O17P3S (iBif452) [cytosol (iBif452)] + Diphosphate_H4O7P2 (iBif452) [cytosol (iBif452)]

251. MG2t3 2pp (iBif452) (MG2t3_2pp_iBif452)
   2 H+_ (iBif452) [cytosol (iBif452)] + magnesium_Mg (iBif452) [extra Cellular (iBif452)] -> magnesium_Mg (iBif452) [cytosol (iBif452)] + 2 H+_ (iBif452) [extra Cellular (iBif452)]

252. FECRMUtpp (iBif452) (FECRMUtpp_iBif452)
   Ferrichrome minus Fe(III)_C27H42N9O12 (iBif452) [cytosol (iBif452)] + H+_ (iBif452) [extra Cellular (iBif452)] -> H+_ (iBif452) [cytosol (iBif452)] + Ferrichrome minus Fe(III)_C27H42N9O12 (iBif452) [extra Cellular (iBif452)]

253. FORtppi (iBif452) (FORtppi_iBif452)
   H+_ (iBif452) [cytosol (iBif452)] + Formate_CH2O2 (iBif452) [cytosol (iBif452)] -> Formate_CH2O2 (iBif452) [extra Cellular (iBif452)] + H+_ (iBif452) [extra Cellular (iBif452)]

254. FE3t2pp (iBif452) (FE3t2pp_iBif452)
   H+_ (iBif452) [extra Cellular (iBif452)] + Fe3+_Fe (iBif452) [extra Cellular (iBif452)] -> H+_ (iBif452) [cytosol (iBif452)] + Fe3+_Fe (iBif452) [cytosol (iBif452)]

255. SUCCt3pp (iBif452) (SUCCt3pp_iBif452)
   H+_ (iBif452) [cytosol (iBif452)] + Succinate_C4H6O4 (iBif452) [cytosol (iBif452)] -> H+_ (iBif452) [extra Cellular (iBif452)] + Succinate_C4H6O4 (iBif452) [extra Cellular (iBif452)]

256. MNt2pp (iBif452) (MNt2pp_iBif452)
   H+_ (iBif452) [extra Cellular (iBif452)] + Mn2+_ (iBif452) [extra Cellular (iBif452)] -> H+_ (iBif452) [cytosol (iBif452)] + Mn2+_ (iBif452) [cytosol (iBif452)]

257. Htex1 (iBif452) (Htex1_iBif452)
   H+_ (iBif452) [extra Cellular (iBif452)] <-> H+_ (iBif452) [cytosol (iBif452)]

258. VALt2pp (iBif452) (VALt2pp_iBif452)
   H+_ (iBif452) [cytosol (iBif452)] + L-Valine_C5H11NO2 (iBif452) [extra Cellular (iBif452)] -> L-Valine_C5H11NO2 (iBif452) [cytosol (iBif452)] + H+_ (iBif452) [extra Cellular (iBif452)]

259. FEOXAMUtpp (iBif452) (FEOXAMUtpp_iBif452)
   ferroxamine minus Fe(3)_C25H46N6O8 (iBif452) [cytosol (iBif452)] + H+_ (iBif452) [extra Cellular (iBif452)] -> ferroxamine minus Fe(3)_C25H46N6O8 (iBif452) [extra Cellular (iBif452)] + H+_ (iBif452) [cytosol (iBif452)]

260. Kt3pp (iBif452) (Kt3pp_iBif452)
   H+_ (iBif452) [extra Cellular (iBif452)] + Xanthine_C5H4N4O2 (iBif452) [extra Cellular (iBif452)] -> Xanthine_C5H4N4O2 (iBif452) [cytosol (iBif452)] + H+_ (iBif452) [cytosol (iBif452)] Closed in the default model.

261. Kt2pp (iBif452) (Kt2pp_iBif452)
   H+_ (iBif452) [extra Cellular (iBif452)] + potassium_K (iBif452) [extra Cellular (iBif452)] -> H+_ (iBif452) [cytosol (iBif452)] + potassium_K (iBif452) [cytosol (iBif452)]

262. FACOAL140t2pp (iBif452) (FACOAL140t2pp_iBif452)
   Coenzyme A_C21H36N7O16P3S (iBif452) [cytosol (iBif452)] + H+_ (iBif452) [extra Cellular (iBif452)] + ATP_C10H16N5O13P3 (iBif452) [cytosol (iBif452)] + tetradecanoate (n-C14:0)_C14H28O2 (iBif452) [extra Cellular (iBif452)] -> AMP_C10H14N5O7P (iBif452) [cytosol (iBif452)] + H+_ (iBif452) [cytosol (iBif452)] + Tetradecanoyl-CoA (n-C14:0CoA)_C35H62N7O17P3S (iBif452) [cytosol (iBif452)] + Diphosphate_H4O7P2 (iBif452) [cytosol (iBif452)]

263. FE2t2pp (iBif452) (FE2t2pp_iBif452)
   H+_ (iBif452) [extra Cellular (iBif452)] + Fe2+_Fe (iBif452) [extra Cellular (iBif452)] -> H+_ (iBif452) [cytosol (iBif452)] + Fe2+_Fe (iBif452) [cytosol (iBif452)]

264. FACOAL120t2pp (iBif452) (FACOAL120t2pp_iBif452)
   Coenzyme A_C21H36N7O16P3S (iBif452) [cytosol (iBif452)] + H+_ (iBif452) [extra Cellular (iBif452)] + ATP_C10H16N5O13P3 (iBif452) [cytosol (iBif452)] + Dodecanoate (n-C12:0)_C12H24O2 (iBif452) [extra Cellular (iBif452)] -> AMP_C10H14N5O7P (iBif452) [cytosol (iBif452)] + H+_ (iBif452) [cytosol (iBif452)] + Diphosphate_H4O7P2 (iBif452) [cytosol (iBif452)] + Dodecanoyl-CoA (n-C12:0CoA)_C33H58N7O17P3S (iBif452) [cytosol (iBif452)]

265. CYNTt2pp (iBif452) (CYNTt2pp_iBif452)
   Cyanate_CNO (iBif452) [extra Cellular (iBif452)] + H+_ (iBif452) [extra Cellular (iBif452)] -> H+_ (iBif452) [cytosol (iBif452)] + Cyanate_CNO (iBif452) [cytosol (iBif452)]

266. FACOAL141t2pp (iBif452) (FACOAL141t2pp_iBif452)
   tetradecenoate (n-C14:1)_C14H25O2 (iBif452) [extra Cellular (iBif452)] + Coenzyme A_C21H36N7O16P3S (iBif452) [cytosol (iBif452)] + H+_ (iBif452) [extra Cellular (iBif452)] + ATP_C10H16N5O13P3 (iBif452) [cytosol (iBif452)] -> AMP_C10H14N5O7P (iBif452) [cytosol (iBif452)] + H+_ (iBif452) [cytosol (iBif452)] + Diphosphate_H4O7P2 (iBif452) [cytosol (iBif452)] + Tetradecenoyl-CoA (n-C14:1CoA)_C35H56N7O17P3S (iBif452) [cytosol (iBif452)]

267. GALt2pp (iBif452) (GALt2pp_iBif452)
   D-Galactose_C6H12O6 (iBif452) [extra Cellular (iBif452)] + H+_ (iBif452) [extra Cellular (iBif452)] -> D-Galactose_C6H12O6 (iBif452) [cytosol (iBif452)] + H+_ (iBif452) [cytosol (iBif452)]

268. FACOAL80t2pp (iBif452) (FACOAL80t2pp_iBif452)
   octanoate (n-C8:0)_C8H16O2 (iBif452) [extra Cellular (iBif452)] + Coenzyme A_C21H36N7O16P3S (iBif452) [cytosol (iBif452)] + H+_ (iBif452) [extra Cellular (iBif452)] + ATP_C10H16N5O13P3 (iBif452) [cytosol (iBif452)] -> AMP_C10H14N5O7P (iBif452) [cytosol (iBif452)] + H+_ (iBif452) [cytosol (iBif452)] + Diphosphate_H4O7P2 (iBif452) [cytosol (iBif452)] + Octanoyl-CoA (n-C8:0CoA)_C29H50N7O17P3S (iBif452) [cytosol (iBif452)]

269. ARBTNtpp (iBif452) (ARBTNtpp_iBif452)
   aerobactin minus Fe3_C22H33N4O13 (iBif452) [cytosol (iBif452)] + H+_ (iBif452) [extra Cellular (iBif452)] -> H+_ (iBif452) [cytosol (iBif452)] + aerobactin minus Fe3_C22H33N4O13 (iBif452) [extra Cellular (iBif452)]

270. FACOAL180t2pp (iBif452) (FACOAL180t2pp_iBif452)
   Coenzyme A_C21H36N7O16P3S (iBif452) [cytosol (iBif452)] + H+_ (iBif452) [extra Cellular (iBif452)] + ATP_C10H16N5O13P3 (iBif452) [cytosol (iBif452)] + octadecanoate (n-C18:0)_C18H36O2 (iBif452) [extra Cellular (iBif452)] -> AMP_C10H14N5O7P (iBif452) [cytosol (iBif452)] + H+_ (iBif452) [cytosol (iBif452)] + Diphosphate_H4O7P2 (iBif452) [cytosol (iBif452)] + Stearoyl-CoA (n-C18:0CoA)_C39H70N7O17P3S (iBif452) [cytosol (iBif452)]

271. NAt3 2pp (iBif452) (NAt3_2pp_iBif452)
   2 H+_ (iBif452) [extra Cellular (iBif452)] + Sodium_Na (iBif452) [cytosol (iBif452)] -> 2 H+_ (iBif452) [cytosol (iBif452)] + Sodium_Na (iBif452) [extra Cellular (iBif452)]

272. ADNt2pp (iBif452) (ADNt2pp_iBif452)
   Sodium_Na (iBif452) [extra Cellular (iBif452)] + Adenosine_C10H13N5O4 (iBif452) [extra Cellular (iBif452)] -> Sodium_Na (iBif452) [cytosol (iBif452)] + Adenosine_C10H13N5O4 (iBif452) [cytosol (iBif452)] Closed in the default model.

273. PPAt4pp (iBif452) (PPAt4pp_iBif452)
   Sodium_Na (iBif452) [extra Cellular (iBif452)] + Propionate (n-C3:0)_C3H5O2 (iBif452) [extra Cellular (iBif452)] -> Propionate (n-C3:0)_C3H5O2 (iBif452) [cytosol (iBif452)] + Sodium_Na (iBif452) [cytosol (iBif452)]

274. SERt4pp (iBif452) (SERt4pp_iBif452)
   Sodium_Na (iBif452) [extra Cellular (iBif452)] + L-Serine_C3H7NO3 (iBif452) [extra Cellular (iBif452)] -> Sodium_Na (iBif452) [cytosol (iBif452)] + L-Serine_C3H7NO3 (iBif452) [cytosol (iBif452)]

275. THRt4pp (iBif452) (THRt4pp_iBif452)
   Sodium_Na (iBif452) [extra Cellular (iBif452)] + L-Threonine_C4H9NO3 (iBif452) [extra Cellular (iBif452)] -> Sodium_Na (iBif452) [cytosol (iBif452)] + L-Threonine_C4H9NO3 (iBif452) [cytosol (iBif452)]

276. PROt4pp (iBif452) (PROt4pp_iBif452)
   L-Proline_C5H9NO2 (iBif452) [extra Cellular (iBif452)] + Sodium_Na (iBif452) [extra Cellular (iBif452)] -> L-Proline_C5H9NO2 (iBif452) [cytosol (iBif452)] + Sodium_Na (iBif452) [cytosol (iBif452)]

277. FACOAL181t2pp (iBif452) (FACOAL181t2pp_iBif452)
   Coenzyme A_C21H36N7O16P3S (iBif452) [cytosol (iBif452)] + H+_ (iBif452) [extra Cellular (iBif452)] + ATP_C10H16N5O13P3 (iBif452) [cytosol (iBif452)] + octadecenoate (n-C18:1)_C18H33O2 (iBif452) [extra Cellular (iBif452)] -> AMP_C10H14N5O7P (iBif452) [cytosol (iBif452)] + H+_ (iBif452) [cytosol (iBif452)] + Diphosphate_H4O7P2 (iBif452) [cytosol (iBif452)] + Octadecenoyl-CoA (n-C18:1CoA)_C39H64N7O17P3S (iBif452) [cytosol (iBif452)]

278. FACOAL100t2pp (iBif452) (FACOAL100t2pp_iBif452)
   Coenzyme A_C21H36N7O16P3S (iBif452) [cytosol (iBif452)] + H+_ (iBif452) [extra Cellular (iBif452)] + ATP_C10H16N5O13P3 (iBif452) [cytosol (iBif452)] + Decanoate (n-C10:0)_C10H20O2 (iBif452) [extra Cellular (iBif452)] -> AMP_C10H14N5O7P (iBif452) [cytosol (iBif452)] + H+_ (iBif452) [cytosol (iBif452)] + Diphosphate_H4O7P2 (iBif452) [cytosol (iBif452)] + Decanoyl-CoA (n-C10:0CoA)_C31H54N7O17P3S (iBif452) [cytosol (iBif452)]

279. URAt2pp (iBif452) (URAt2pp_iBif452)
   H+_ (iBif452) [extra Cellular (iBif452)] + Uracil_C4H4N2O2 (iBif452) [extra Cellular (iBif452)] -> H+_ (iBif452) [cytosol (iBif452)] + Uracil_C4H4N2O2 (iBif452) [cytosol (iBif452)] Closed in the default model.

280. THRabcpp (iBif452) (THRabcpp_iBif452)
   H2O_H2O (iBif452) [cytosol (iBif452)] + ATP_C10H16N5O13P3 (iBif452) [cytosol (iBif452)] + L-Threonine_C4H9NO3 (iBif452) [extra Cellular (iBif452)] -> H+_ (iBif452) [cytosol (iBif452)] + L-Threonine_C4H9NO3 (iBif452) [cytosol (iBif452)] + Phosphate_H3O4P (iBif452) [cytosol (iBif452)] + ADP_C10H15N5O10P2 (iBif452) [cytosol (iBif452)]

281. 14GLUCANabcpp (iBif452) (14GLUCANabcpp_iBif452)
   H2O_H2O (iBif452) [cytosol (iBif452)] + ATP_C10H16N5O13P3 (iBif452) [cytosol (iBif452)] + 1,4-alpha-D-glucan_C36H62O31 (iBif452) [extra Cellular (iBif452)] -> H+_ (iBif452) [cytosol (iBif452)] + Phosphate_H3O4P (iBif452) [cytosol (iBif452)] + ADP_C10H15N5O10P2 (iBif452) [cytosol (iBif452)] + 1,4-alpha-D-glucan_C36H62O31 (iBif452) [cytosol (iBif452)]

282. ARBTNabcpp (iBif452) (ARBTNabcpp_iBif452)
   H2O_H2O (iBif452) [cytosol (iBif452)] + Aerobactin_C22H36N4O13 (iBif452) [extra Cellular (iBif452)] + ATP_C10H16N5O13P3 (iBif452) [cytosol (iBif452)] -> Aerobactin_C22H36N4O13 (iBif452) [cytosol (iBif452)] + H+_ (iBif452) [cytosol (iBif452)] + Phosphate_H3O4P (iBif452) [cytosol (iBif452)] + ADP_C10H15N5O10P2 (iBif452) [cytosol (iBif452)]

283. VALabcpp (iBif452) (VALabcpp_iBif452)
   H2O_H2O (iBif452) [cytosol (iBif452)] + L-Valine_C5H11NO2 (iBif452) [extra Cellular (iBif452)] + ATP_C10H16N5O13P3 (iBif452) [cytosol (iBif452)] -> H+_ (iBif452) [cytosol (iBif452)] + L-Valine_C5H11NO2 (iBif452) [cytosol (iBif452)] + Phosphate_H3O4P (iBif452) [cytosol (iBif452)] + ADP_C10H15N5O10P2 (iBif452) [cytosol (iBif452)]

284. PIuabcpp (iBif452) (PIuabcpp_iBif452)
   H2O_H2O (iBif452) [cytosol (iBif452)] + Phosphate_H3O4P (iBif452) [extra Cellular (iBif452)] + ATP_C10H16N5O13P3 (iBif452) [cytosol (iBif452)] -> H+_ (iBif452) [cytosol (iBif452)] + 2 Phosphate_H3O4P (iBif452) [cytosol (iBif452)] + ADP_C10H15N5O10P2 (iBif452) [cytosol (iBif452)]

285. 4A4Habcpp (iBif452) (4A4Habcpp_iBif452)
   H2O_H2O (iBif452) [cytosol (iBif452)] + ATP_C10H16N5O13P3 (iBif452) [cytosol (iBif452)] + 4-Amino-5-hydroxymethyl-2-methylpyrimidine_C6H9N3O (iBif452) [extra Cellular (iBif452)] -> H+_ (iBif452) [cytosol (iBif452)] + 4-Amino-5-hydroxymethyl-2-methylpyrimidine_C6H9N3O (iBif452) [cytosol (iBif452)] + Phosphate_H3O4P (iBif452) [cytosol (iBif452)] + ADP_C10H15N5O10P2 (iBif452) [cytosol (iBif452)]

286. MALTTTRabcpp (iBif452) (MALTTTRabcpp_iBif452)
   H2O_H2O (iBif452) [cytosol (iBif452)] + Maltotetraose_C24H42O21 (iBif452) [extra Cellular (iBif452)] + ATP_C10H16N5O13P3 (iBif452) [cytosol (iBif452)] -> H+_ (iBif452) [cytosol (iBif452)] + Maltotetraose_C24H42O21 (iBif452) [cytosol (iBif452)] + Phosphate_H3O4P (iBif452) [cytosol (iBif452)] + ADP_C10H15N5O10P2 (iBif452) [cytosol (iBif452)]

287. FE3DHBZSabcpp (iBif452) (FE3DHBZSabcpp_iBif452)
   H2O_H2O (iBif452) [cytosol (iBif452)] + ATP_C10H16N5O13P3 (iBif452) [cytosol (iBif452)] + ferric 2,3-dihydroxybenzoylserine_C10H10NO6Fe (iBif452) [extra Cellular (iBif452)] -> H+_ (iBif452) [cytosol (iBif452)] + ferric 2,3-dihydroxybenzoylserine_C10H10NO6Fe (iBif452) [cytosol (iBif452)] + Phosphate_H3O4P (iBif452) [cytosol (iBif452)] + ADP_C10H15N5O10P2 (iBif452) [cytosol (iBif452)]

288. NI2uabcpp (iBif452) (NI2uabcpp_iBif452)
   nickel_ (iBif452) [extra Cellular (iBif452)] + H2O_H2O (iBif452) [cytosol (iBif452)] + ATP_C10H16N5O13P3 (iBif452) [cytosol (iBif452)] -> nickel_ (iBif452) [cytosol (iBif452)] + H+_ (iBif452) [cytosol (iBif452)] + Phosphate_H3O4P (iBif452) [cytosol (iBif452)] + ADP_C10H15N5O10P2 (iBif452) [cytosol (iBif452)]

289. FE3HOXabcpp (iBif452) (FE3HOXabcpp_iBif452)
   H2O_H2O (iBif452) [cytosol (iBif452)] + ATP_C10H16N5O13P3 (iBif452) [cytosol (iBif452)] + Fe(III)hydroxamate_C9H18O6N3Fe (iBif452) [extra Cellular (iBif452)] -> H+_ (iBif452) [cytosol (iBif452)] + Phosphate_H3O4P (iBif452) [cytosol (iBif452)] + ADP_C10H15N5O10P2 (iBif452) [cytosol (iBif452)] + Fe(III)hydroxamate_C9H18O6N3Fe (iBif452) [cytosol (iBif452)]

290. FEOXAMabcpp (iBif452) (FEOXAMabcpp_iBif452)
   ferroxamine_ (iBif452) [extra Cellular (iBif452)] + H2O_H2O (iBif452) [cytosol (iBif452)] + ATP_C10H16N5O13P3 (iBif452) [cytosol (iBif452)] -> H+_ (iBif452) [cytosol (iBif452)] + ferroxamine_ (iBif452) [cytosol (iBif452)] + Phosphate_H3O4P (iBif452) [cytosol (iBif452)] + ADP_C10H15N5O10P2 (iBif452) [cytosol (iBif452)]

291. MALTHXabcpp (iBif452) (MALTHXabcpp_iBif452)
   H2O_H2O (iBif452) [cytosol (iBif452)] + Maltohexaose_C36H62O31 (iBif452) [extra Cellular (iBif452)] + ATP_C10H16N5O13P3 (iBif452) [cytosol (iBif452)] -> H+_ (iBif452) [cytosol (iBif452)] + Maltohexaose_C36H62O31 (iBif452) [cytosol (iBif452)] + Phosphate_H3O4P (iBif452) [cytosol (iBif452)] + ADP_C10H15N5O10P2 (iBif452) [cytosol (iBif452)]

292. FECRMabcpp (iBif452) (FECRMabcpp_iBif452)
   Ferrichrome_ (iBif452) [extra Cellular (iBif452)] + H2O_H2O (iBif452) [cytosol (iBif452)] + ATP_C10H16N5O13P3 (iBif452) [cytosol (iBif452)] -> Ferrichrome_ (iBif452) [cytosol (iBif452)] + H+_ (iBif452) [cytosol (iBif452)] + Phosphate_H3O4P (iBif452) [cytosol (iBif452)] + ADP_C10H15N5O10P2 (iBif452) [cytosol (iBif452)]

293. GLUabcpp (iBif452) (GLUabcpp_iBif452)
   H2O_H2O (iBif452) [cytosol (iBif452)] + ATP_C10H16N5O13P3 (iBif452) [cytosol (iBif452)] + L-Glutamate_C5H9NO4 (iBif452) [extra Cellular (iBif452)] -> H+_ (iBif452) [cytosol (iBif452)] + L-Glutamate_C5H9NO4 (iBif452) [cytosol (iBif452)] + Phosphate_H3O4P (iBif452) [cytosol (iBif452)] + ADP_C10H15N5O10P2 (iBif452) [cytosol (iBif452)]

294. CAabc3pp (iBif452) (CAabc3pp_iBif452)
   H2O_H2O (iBif452) [cytosol (iBif452)] + ATP_C10H16N5O13P3 (iBif452) [cytosol (iBif452)] + Calcium_Ca (iBif452) [extra Cellular (iBif452)] -> H+_ (iBif452) [cytosol (iBif452)] + Phosphate_H3O4P (iBif452) [cytosol (iBif452)] + ADP_C10H15N5O10P2 (iBif452) [cytosol (iBif452)] + Calcium_Ca (iBif452) [cytosol (iBif452)]

295. COBALT2abcpp (iBif452) (COBALT2abcpp_iBif452)
   H2O_H2O (iBif452) [cytosol (iBif452)] + ATP_C10H16N5O13P3 (iBif452) [cytosol (iBif452)] + Co2+_Co (iBif452) [extra Cellular (iBif452)] -> H+_ (iBif452) [cytosol (iBif452)] + Co2+_Co (iBif452) [cytosol (iBif452)] + Phosphate_H3O4P (iBif452) [cytosol (iBif452)] + ADP_C10H15N5O10P2 (iBif452) [cytosol (iBif452)]

296. CYSabcpp (iBif452) (CYSabcpp_iBif452)
   H2O_H2O (iBif452) [cytosol (iBif452)] + ATP_C10H16N5O13P3 (iBif452) [cytosol (iBif452)] + L-Cysteine_C3H7NO2S (iBif452) [extra Cellular (iBif452)] -> H+_ (iBif452) [cytosol (iBif452)] + Phosphate_H3O4P (iBif452) [cytosol (iBif452)] + L-Cysteine_C3H7NO2S (iBif452) [cytosol (iBif452)] + ADP_C10H15N5O10P2 (iBif452) [cytosol (iBif452)]

297. LEUabcpp (iBif452) (LEUabcpp_iBif452)
   H2O_H2O (iBif452) [cytosol (iBif452)] + L-Leucine_C6H13NO2 (iBif452) [extra Cellular (iBif452)] + ATP_C10H16N5O13P3 (iBif452) [cytosol (iBif452)] -> H+_ (iBif452) [cytosol (iBif452)] + L-Leucine_C6H13NO2 (iBif452) [cytosol (iBif452)] + Phosphate_H3O4P (iBif452) [cytosol (iBif452)] + ADP_C10H15N5O10P2 (iBif452) [cytosol (iBif452)]

298. FE2abcpp (iBif452) (FE2abcpp_iBif452)
   H2O_H2O (iBif452) [cytosol (iBif452)] + ATP_C10H16N5O13P3 (iBif452) [cytosol (iBif452)] + Fe2+_Fe (iBif452) [extra Cellular (iBif452)] -> H+_ (iBif452) [cytosol (iBif452)] + Phosphate_H3O4P (iBif452) [cytosol (iBif452)] + ADP_C10H15N5O10P2 (iBif452) [cytosol (iBif452)] + Fe2+_Fe (iBif452) [cytosol (iBif452)]

299. CU1abcpp (iBif452) (CU1abcpp_iBif452)
   H2O_H2O (iBif452) [cytosol (iBif452)] + ATP_C10H16N5O13P3 (iBif452) [cytosol (iBif452)] + Cu+_Cu (iBif452) [cytosol (iBif452)] -> Cu+_Cu (iBif452) [extra Cellular (iBif452)] + H+_ (iBif452) [cytosol (iBif452)] + Phosphate_H3O4P (iBif452) [cytosol (iBif452)] + ADP_C10H15N5O10P2 (iBif452) [cytosol (iBif452)]

300. EX cu2 e (iBif452) (EX_cu2_e_iBif452)
   Cu+_Cu (iBif452) [extra Cellular (iBif452)] <-> Cu+_Cu (pool) [common pool]

301. MALTPTabcpp (iBif452) (MALTPTabcpp_iBif452)
   H2O_H2O (iBif452) [cytosol (iBif452)] + ATP_C10H16N5O13P3 (iBif452) [cytosol (iBif452)] + Maltopentaose_C30H52O26 (iBif452) [extra Cellular (iBif452)] -> H+_ (iBif452) [cytosol (iBif452)] + Phosphate_H3O4P (iBif452) [cytosol (iBif452)] + Maltopentaose_C30H52O26 (iBif452) [cytosol (iBif452)] + ADP_C10H15N5O10P2 (iBif452) [cytosol (iBif452)]

302. FE3DCITabcpp (iBif452) (FE3DCITabcpp_iBif452)
   H2O_H2O (iBif452) [cytosol (iBif452)] + Fe(III)dicitrate_C12H10FeO14 (iBif452) [extra Cellular (iBif452)] + ATP_C10H16N5O13P3 (iBif452) [cytosol (iBif452)] -> 2 Citrate_C6H8O7 (iBif452) [cytosol (iBif452)] + H+_ (iBif452) [cytosol (iBif452)] + Phosphate_H3O4P (iBif452) [cytosol (iBif452)] + ADP_C10H15N5O10P2 (iBif452) [cytosol (iBif452)] + Fe3+_Fe (iBif452) [cytosol (iBif452)]

303. FEENTERabcpp (iBif452) (FEENTERabcpp_iBif452)
   H2O_H2O (iBif452) [cytosol (iBif452)] + ATP_C10H16N5O13P3 (iBif452) [cytosol (iBif452)] + Fe-enterobactin_C30H27FeN3O15 (iBif452) [extra Cellular (iBif452)] -> H+_ (iBif452) [cytosol (iBif452)] + Phosphate_H3O4P (iBif452) [cytosol (iBif452)] + ADP_C10H15N5O10P2 (iBif452) [cytosol (iBif452)] + Fe-enterobactin_C30H27FeN3O15 (iBif452) [cytosol (iBif452)]

304. FE3abcpp (iBif452) (FE3abcpp_iBif452)
   H2O_H2O (iBif452) [cytosol (iBif452)] + ATP_C10H16N5O13P3 (iBif452) [cytosol (iBif452)] + Fe3+_Fe (iBif452) [extra Cellular (iBif452)] -> H+_ (iBif452) [cytosol (iBif452)] + Phosphate_H3O4P (iBif452) [cytosol (iBif452)] + ADP_C10H15N5O10P2 (iBif452) [cytosol (iBif452)] + Fe3+_Fe (iBif452) [cytosol (iBif452)]

305. ILEabcpp (iBif452) (ILEabcpp_iBif452)
   H2O_H2O (iBif452) [cytosol (iBif452)] + ATP_C10H16N5O13P3 (iBif452) [cytosol (iBif452)] + L-Isoleucine_C6H13NO2 (iBif452) [extra Cellular (iBif452)] -> H+_ (iBif452) [cytosol (iBif452)] + L-Isoleucine_C6H13NO2 (iBif452) [cytosol (iBif452)] + Phosphate_H3O4P (iBif452) [cytosol (iBif452)] + ADP_C10H15N5O10P2 (iBif452) [cytosol (iBif452)]

306. CELabcpp (iBif452) (CELabcpp_iBif452)
   H2O_H2O (iBif452) [cytosol (iBif452)] + ATP_C10H16N5O13P3 (iBif452) [cytosol (iBif452)] + Cellobiose_C12H22O11 (iBif452) [extra Cellular (iBif452)] -> H+_ (iBif452) [cytosol (iBif452)] + Cellobiose_C12H22O11 (iBif452) [cytosol (iBif452)] + Phosphate_H3O4P (iBif452) [cytosol (iBif452)] + ADP_C10H15N5O10P2 (iBif452) [cytosol (iBif452)]

307. ARBabcpp (iBif452) (ARBabcpp_iBif452)
   L-Arabinose_C5H10O5 (iBif452) [extra Cellular (iBif452)] + H2O_H2O (iBif452) [cytosol (iBif452)] + ATP_C10H16N5O13P3 (iBif452) [cytosol (iBif452)] -> H+_ (iBif452) [cytosol (iBif452)] + L-Arabinose_C5H10O5 (iBif452) [cytosol (iBif452)] + Phosphate_H3O4P (iBif452) [cytosol (iBif452)] + ADP_C10H15N5O10P2 (iBif452) [cytosol (iBif452)]

308. GLNabcpp (iBif452) (GLNabcpp_iBif452)
   H2O_H2O (iBif452) [cytosol (iBif452)] + ATP_C10H16N5O13P3 (iBif452) [cytosol (iBif452)] + L-Glutamine_C5H10N2O3 (iBif452) [extra Cellular (iBif452)] -> H+_ (iBif452) [cytosol (iBif452)] + L-Glutamine_C5H10N2O3 (iBif452) [cytosol (iBif452)] + Phosphate_H3O4P (iBif452) [cytosol (iBif452)] + ADP_C10H15N5O10P2 (iBif452) [cytosol (iBif452)]

309. MALTTRabcpp (iBif452) (MALTTRabcpp_iBif452)
   H2O_H2O (iBif452) [cytosol (iBif452)] + ATP_C10H16N5O13P3 (iBif452) [cytosol (iBif452)] + Maltotriose_C18H32O16 (iBif452) [extra Cellular (iBif452)] -> H+_ (iBif452) [cytosol (iBif452)] + Maltotriose_C18H32O16 (iBif452) [cytosol (iBif452)] + Phosphate_H3O4P (iBif452) [cytosol (iBif452)] + ADP_C10H15N5O10P2 (iBif452) [cytosol (iBif452)]

310. STAabcpp (iBif452) (STAabcpp_iBif452)
   Stachyose_C24H42O21 (iBif452) [extra Cellular (iBif452)] + H2O_H2O (iBif452) [cytosol (iBif452)] + ATP_C10H16N5O13P3 (iBif452) [cytosol (iBif452)] -> Stachyose_C24H42O21 (iBif452) [cytosol (iBif452)] + H+_ (iBif452) [cytosol (iBif452)] + Phosphate_H3O4P (iBif452) [cytosol (iBif452)] + ADP_C10H15N5O10P2 (iBif452) [cytosol (iBif452)]

311. MALTabcpp (iBif452) (MALTabcpp_iBif452)
   Maltose_C12H22O11 (iBif452) [extra Cellular (iBif452)] + H2O_H2O (iBif452) [cytosol (iBif452)] + ATP_C10H16N5O13P3 (iBif452) [cytosol (iBif452)] -> H+_ (iBif452) [cytosol (iBif452)] + Maltose_C12H22O11 (iBif452) [cytosol (iBif452)] + Phosphate_H3O4P (iBif452) [cytosol (iBif452)] + ADP_C10H15N5O10P2 (iBif452) [cytosol (iBif452)]

312. RAFabcpp (iBif452) (RAFabcpp_iBif452)
   H2O_H2O (iBif452) [cytosol (iBif452)] + ATP_C10H16N5O13P3 (iBif452) [cytosol (iBif452)] + Raffinose_C18H32O16 (iBif452) [extra Cellular (iBif452)] -> Raffinose_C18H32O16 (iBif452) [cytosol (iBif452)] + H+_ (iBif452) [cytosol (iBif452)] + Phosphate_H3O4P (iBif452) [cytosol (iBif452)] + ADP_C10H15N5O10P2 (iBif452) [cytosol (iBif452)]

313. CPGNabcpp (iBif452) (CPGNabcpp_iBif452)
   H2O_H2O (iBif452) [cytosol (iBif452)] + ATP_C10H16N5O13P3 (iBif452) [cytosol (iBif452)] + coprogen_C35H52N6O13Fe (iBif452) [extra Cellular (iBif452)] -> H+_ (iBif452) [cytosol (iBif452)] + Phosphate_H3O4P (iBif452) [cytosol (iBif452)] + ADP_C10H15N5O10P2 (iBif452) [cytosol (iBif452)] + coprogen_C35H52N6O13Fe (iBif452) [cytosol (iBif452)]

314. EX m26 (iBif452) (EX_m26_iBif452)
   L-Lactate_C3H5O3 (iBif452) [extra Cellular (iBif452)] <-> L-Lactate_C3H5O3 (pool) [common pool]

315. EX h2o e (iBif452) (EX_h2o_e_iBif452)
   H2O_H2O (iBif452) [extra Cellular (iBif452)] <-> H2O_H2O (pool) [common pool]

316. H2Otpp (iBif452) (H2Otpp_iBif452)
   H2O_H2O (iBif452) [cytosol (iBif452)] <-> H2O_H2O (iBif452) [extra Cellular (iBif452)]

317. EX oh1 e (iFap484) (EX_oh1_e_iFap484)
   H2O_H2O (iFap484) [extra Cellular (iFap484)] <-> H2O_H2O (pool) [common pool]

318. H2Otpp (iFap484) (H2Otpp_iFap484)
   H2O_H2O (iFap484) [cytosol (iFap484)] <-> H2O_H2O (iFap484) [extra Cellular (iFap484)]

319. GLNabcpp (iFap484) (GLNabcpp_iFap484)
   H2O_H2O (iFap484) [cytosol (iFap484)] + ATP_C10H16N5O13P3 (iFap484) [cytosol (iFap484)] + L-Glutamine_C5H10N2O3 (iFap484) [extra Cellular (iFap484)] -> H+_ (iFap484) [cytosol (iFap484)] + L-Glutamine_C5H10N2O3 (iFap484) [cytosol (iFap484)] + Phosphate_H3O4P (iFap484) [cytosol (iFap484)] + ADP_C10H15N5O10P2 (iFap484) [cytosol (iFap484)]

320. G3PEabcpp (iFap484) (G3PEabcpp_iFap484)
   H2O_H2O (iFap484) [cytosol (iFap484)] + ATP_C10H16N5O13P3 (iFap484) [cytosol (iFap484)] + sn-Glycero-3-phosphoethanolamine_C5H14NO6P (iFap484) [extra Cellular (iFap484)] -> H+_ (iFap484) [cytosol (iFap484)] + sn-Glycero-3-phosphoethanolamine_C5H14NO6P (iFap484) [cytosol (iFap484)] + Phosphate_H3O4P (iFap484) [cytosol (iFap484)] + ADP_C10H15N5O10P2 (iFap484) [cytosol (iFap484)]

321. MALTTRabcpp (iFap484) (MALTTRabcpp_iFap484)
   H2O_H2O (iFap484) [cytosol (iFap484)] + ATP_C10H16N5O13P3 (iFap484) [cytosol (iFap484)] + Maltotriose_C18H32O16 (iFap484) [extra Cellular (iFap484)] -> H+_ (iFap484) [cytosol (iFap484)] + Phosphate_H3O4P (iFap484) [cytosol (iFap484)] + Maltotriose_C18H32O16 (iFap484) [cytosol (iFap484)] + ADP_C10H15N5O10P2 (iFap484) [cytosol (iFap484)]

322. G3PGabcpp (iFap484) (G3PGabcpp_iFap484)
   H2O_H2O (iFap484) [cytosol (iFap484)] + ATP_C10H16N5O13P3 (iFap484) [cytosol (iFap484)] + Glycerophosphoglycerol_C6H15O8P (iFap484) [extra Cellular (iFap484)] -> H+_ (iFap484) [cytosol (iFap484)] + Glycerophosphoglycerol_C6H15O8P (iFap484) [cytosol (iFap484)] + Phosphate_H3O4P (iFap484) [cytosol (iFap484)] + ADP_C10H15N5O10P2 (iFap484) [cytosol (iFap484)]

323. 4PEPTabcpp (iFap484) (4PEPTabcpp_iFap484)
   H2O_H2O (iFap484) [cytosol (iFap484)] + ATP_C10H16N5O13P3 (iFap484) [cytosol (iFap484)] + L-alanine-D-glutamate-meso-2,6-diaminoheptanedioate-D-alanine_C18H30N5O9 (iFap484) [extra Cellular (iFap484)] -> H+_ (iFap484) [cytosol (iFap484)] + L-alanine-D-glutamate-meso-2,6-diaminoheptanedioate-D-alanine_C18H30N5O9 (iFap484) [cytosol (iFap484)] + Phosphate_H3O4P (iFap484) [cytosol (iFap484)] + ADP_C10H15N5O10P2 (iFap484) [cytosol (iFap484)]

324. G3PSabcpp (iFap484) (G3PSabcpp_iFap484)
   H2O_H2O (iFap484) [cytosol (iFap484)] + Glycerophosphoserine_C6H13NO8P (iFap484) [extra Cellular (iFap484)] + ATP_C10H16N5O13P3 (iFap484) [cytosol (iFap484)] -> H+_ (iFap484) [cytosol (iFap484)] + Glycerophosphoserine_C6H13NO8P (iFap484) [cytosol (iFap484)] + Phosphate_H3O4P (iFap484) [cytosol (iFap484)] + ADP_C10H15N5O10P2 (iFap484) [cytosol (iFap484)]

325. TUNGSabcpp (iFap484) (TUNGSabcpp_iFap484)
   H2O_H2O (iFap484) [cytosol (iFap484)] + ATP_C10H16N5O13P3 (iFap484) [cytosol (iFap484)] + tungstate_O4W1 (iFap484) [extra Cellular (iFap484)] -> H+_ (iFap484) [cytosol (iFap484)] + tungstate_O4W1 (iFap484) [cytosol (iFap484)] + Phosphate_H3O4P (iFap484) [cytosol (iFap484)] + ADP_C10H15N5O10P2 (iFap484) [cytosol (iFap484)]

326. MALTabcpp (iFap484) (MALTabcpp_iFap484)
   Maltose_C12H22O11 (iFap484) [extra Cellular (iFap484)] + H2O_H2O (iFap484) [cytosol (iFap484)] + ATP_C10H16N5O13P3 (iFap484) [cytosol (iFap484)] -> H+_ (iFap484) [cytosol (iFap484)] + Maltose_C12H22O11 (iFap484) [cytosol (iFap484)] + Phosphate_H3O4P (iFap484) [cytosol (iFap484)] + ADP_C10H15N5O10P2 (iFap484) [cytosol (iFap484)]

327. CPGNabcpp (iFap484) (CPGNabcpp_iFap484)
   H2O_H2O (iFap484) [cytosol (iFap484)] + ATP_C10H16N5O13P3 (iFap484) [cytosol (iFap484)] + coprogen_C35H52N6O13Fe (iFap484) [extra Cellular (iFap484)] -> H+_ (iFap484) [cytosol (iFap484)] + Phosphate_H3O4P (iFap484) [cytosol (iFap484)] + ADP_C10H15N5O10P2 (iFap484) [cytosol (iFap484)] + coprogen_C35H52N6O13Fe (iFap484) [cytosol (iFap484)]